Reactions with no subsystem in Komagataella phaffii GS115 (part 114 of 128)
Subsystem of pcSecPichia (edkerk/pcSecYeastSpecies), a genome-scale metabolic model of Komagataella phaffii GS115. It holds 18061 reactions and 849 genes.

16865. r_PAS_chr3_0690_subunit_degradation
   380 H2O + 380 ATP + PAS_chr3_0690_subunit → 380 H+ + 380 Phosphate + 23 L-Glutamine + 29 L-Glutamate + 380 ADP + 2 L-Methionine + 31 L-Serine + 17 L-Alanine + 14 L-Aspartate + 15 Glycine + 10 L-Asparagine + 10 L-Arginine + 2 L-Tryptophan + 11 L-Phenylalanine + 10 L-Lysine + 14 L-Tyrosine + 9 L-Threonine + L-Cysteine + 41 L-Leucine + 10 L-Histidine + 20 L-Valine + 5 L-Proline + 20 L-Isoleucine  (cytoplasm)

16866. PAS_chr3_0787_Post_translation_PSTA_sec_RAC_complex
   PAS_chr3_0787_peptide → PAS_chr3_0787_translocate_1  (cytoplasm)

16867. PAS_chr3_0787_Post_translation_PSTA_sec_Ssa1_Ydj1_Snl1_complex
   H2O + ATP + PAS_chr3_0787_translocate_1 → H+ + Phosphate + ADP + PAS_chr3_0787_translocate_2  (cytoplasm)

16868. PAS_chr3_0787_Post_translation_PSTA_sec_SEC61SEC63C_complex
   PAS_chr3_0787_translocate_2 → PAS_chr3_0787_translocate_3  (cytoplasm)

16869. PAS_chr3_0787_OG_EROG_Pmt2p_Pmt5p_Pmt1p_Pmt6p_Pmt4p_complex ER O-glycosylation (PAS_chr3_0787_OG_EROG_sec_Pmt2p_Pmt5p_Pmt1p_Pmt6p_Pmt4p_complex)
   Dolichyl phosphate D-mannose + PAS_chr3_0787 → Dolichyl phosphate + PAS_chr3_0787_OG_M1  (endoplasmic reticulum)

16870. PAS_chr3_0787_OG_M1_ERNG_NG_OSTC_complex ER N-glycosylation (PAS_chr3_0787_ERNG_NG_sec_OSTC_complex)
   3 (Glc)3(GlcNAc)2(Man)9(PP-Dol)1 + PAS_chr3_0787_OG_M1 → 3 Dolichyl phosphate + PAS_chr3_0787_OG_M1_G3M9  (endoplasmic reticulum)

16871. PAS_chr3_0787_OG_M1_ERNG_FLI_NG_Cwh41p_complex ER Glycan trimming I (PAS_chr3_0787_ERNG_FLI_NG_sec_Cwh41p_complex)
   3 H2O + PAS_chr3_0787_OG_M1_G3M9 → 3 D-Glucose + PAS_chr3_0787_OG_M1_G2M9  (endoplasmic reticulum)

16872. PAS_chr3_0787_OG_M1_ERNG_FLII_NG_Rot2p_complex ER Glycan trimming II (PAS_chr3_0787_ERNG_FLII_NG_sec_Rot2p_complex)
   3 H2O + PAS_chr3_0787_OG_M1_G2M9 → 3 D-Glucose + PAS_chr3_0787_OG_M1_G1M9  (endoplasmic reticulum)

16873. PAS_chr3_0787_OG_M1_ERNG_FLIII_NG_Rot2p_complex ER Glycan trimming III (PAS_chr3_0787_ERNG_FLIII_NG_sec_Rot2p_complex)
   3 H2O + PAS_chr3_0787_OG_M1_G1M9 → 3 D-Glucose + PAS_chr3_0787_OG_M1_M9  (endoplasmic reticulum)

16874. PAS_chr3_0787_OG_M1_ERNG_FLIV_NG_Mns1p_complex ER demanosylation I (PAS_chr3_0787_ERNG_FLIV_NG_sec_Mns1p_complex)
   3 H2O + PAS_chr3_0787_OG_M1_M9 → 3 D-Mannose + PAS_chr3_0787_OG_M1_M8  (endoplasmic reticulum)

16875. PAS_chr3_0787_OG_M1_M8_COPII_TransM_ERGL1B_sec_Sec12p_Sar1p_Sec23p_Sec24p_Bet1p_Bos1p_complex Pre budding complex forming for soluble proteins (PAS_chr3_0787_COPII_TransM_ERGL1B_sec_Sec12p_Sar1p_Sec23p_Sec24p_Bet1p_Bos1p_complex)
   H2O + GTP + PAS_chr3_0787_OG_M1_M8 → Phosphate + H+ + GDP + PAS_chr3_0787_OG_M1_M8_COP_coated  (endoplasmic reticulum)

16876. PAS_chr3_0787_OG_M1_M8_COPII_TransM_ERGL1B_sec_Sec12p_Sar1p_Shl23p_Lst1p_Bet1p_Bos1p_complex Pre budding complex forming for soluble proteins (PAS_chr3_0787_COPII_TransM_ERGL1B_sec_Sec12p_Sar1p_Shl23p_Lst1p_Bet1p_Bos1p_complex)
   H2O + GTP + PAS_chr3_0787_OG_M1_M8 → Phosphate + H+ + GDP + PAS_chr3_0787_OG_M1_M8_COP_coated  (endoplasmic reticulum)

16877. PAS chr3 0787 OG M1 M9 ERAD misfold sec Kar2p complex (PAS_chr3_0787_misfold_ERAD_sec_Kar2p_complex)
   14 ATP + 14 H2O + PAS_chr3_0787_OG_M1_M9 → 14 ADP + 14 Phosphate + 14 H+ + PAS_chr3_0787_OG_M1_M9_misf  (endoplasmic reticulum)

16878. PAS chr3 0787 OG M1 M9 ERAD2B (PAS_chr3_0787_ERAD2B)
   PAS_chr3_0787_OG_M1_M9_misf → PAS_chr3_0787_OG_M1_M9_misf_G1  (endoplasmic reticulum)

16879. PAS_chr3_0787_OG_M1_M9_ER demanosylation_s_ERAD3A_sec_Mns1p_complex (PAS_chr3_0787_ERAD3A_sec_Mns1p_complex)
   3 H2O + PAS_chr3_0787_OG_M1_M9_misf_G1 → 3 D-Mannose + PAS_chr3_0787_OG_M1_M9_misf_G2  (endoplasmic reticulum)

16880. PAS_chr3_0787_OG_M1_M9_ERNG_FL_NG_Htm1p_Pdi1P complex ER demanosylation (PAS_chr3_0787_ERAD4A_sec_Mnl1p_Pdi1p_complex)
   3 H2O + PAS_chr3_0787_OG_M1_M9_misf_G2 → 3 D-Mannose + PAS_chr3_0787_OG_M1_M9_misf_G3  (endoplasmic reticulum)

16881. PAS chr3 0787 OG M1 M9 GPImisfoldII (PAS_chr3_0787_ERAD5B)
   PAS_chr3_0787_OG_M1_M9_misf_G3 → PAS_chr3_0787_OG_M1_M9_misf_G4  (endoplasmic reticulum)

16882. PAS chr3 0787 OG M1 M9 sec Ubc6p Ubc7p Hrd1p Hrd3p Der1p complex (PAS_chr3_0787_ERADM_sec_Ubc6p_Ubc7p_Hrd1p_Hrd3p_Der1p_complex)
   PAS_chr3_0787_OG_M1_M9_misf_G4 → PAS_chr3_0787_OG_M1_M9_misf_G5  (endoplasmic reticulum)

16883. PAS chr3 0787 OG M1 M9 ERADM2 sec Ubc6p Ubc7p Doa10p complex (PAS_chr3_0787_ERADM2_sec_Ubc6p_Ubc7p_Doa10p_complex)
   PAS_chr3_0787_OG_M1_M9_misf_G4 → PAS_chr3_0787_OG_M1_M9_misf_G5  (endoplasmic reticulum)

16884. PAS chr3 0787 OG M1 M9 cycle accumulation (PAS_chr3_0787_cycle_accumulation)
   PAS_chr3_0787_OG_M1_M9_misf → PAS_chr3_0787_OG_M1_M9_misf2  (endoplasmic reticulum)

16885. PAS chr3 0787 OG M1 M9 cycle accumulation sec acc kar2p complex (PAS_chr3_0787_cycle_accumulation_sec_acc_Kar2p_complex)
   140 ATP + 140 H2O + PAS_chr3_0787_OG_M1_M9_misf2 → 140 ADP + 140 Phosphate + 140 H+ + PAS_chr3_0787_OG_M1_M9_misfolding_acc  (endoplasmic reticulum)

16886. PAS_chr3_0856 folding into c (PAS_chr3_0856_folding_c)
   PAS_chr3_0856_peptide → PAS_chr3_0856_folding  (cytoplasm)

16887. PAS_chr3_0856 Misfolding (PAS_chr3_0856_misfold_c)
   PAS_chr3_0856_folding → PAS_chr3_0856_misfolding  (cytoplasm)

16888. PAS_chr3_0856 Misfolding (PAS_chr3_0856_degradation_misfolding_c)
   PAS_chr3_0856_misfolding → PAS_chr3_0856_subunit  (cytoplasm)

16889. r_PAS_chr3_0856_subunit_degradation
   1337 H2O + 1337 ATP + PAS_chr3_0856_subunit → 1337 H+ + 1337 Phosphate + 49 L-Glutamine + 76 L-Glutamate + 1337 ADP + 11 L-Methionine + 71 L-Serine + 67 L-Alanine + 76 L-Aspartate + 63 Glycine + 55 L-Asparagine + 28 L-Arginine + 8 L-Tryptophan + 56 L-Phenylalanine + 81 L-Lysine + 31 L-Tyrosine + 49 L-Threonine + 9 L-Cysteine + 106 L-Leucine + 19 L-Histidine + 58 L-Valine + 53 L-Proline + 64 L-Isoleucine  (cytoplasm)

16890. PAS_chr3_0924 folding into c (PAS_chr3_0924_folding_c)
   PAS_chr3_0924_peptide → PAS_chr3_0924_folding  (cytoplasm)

16891. PAS_chr3_0924 Misfolding (PAS_chr3_0924_misfold_c)
   PAS_chr3_0924_folding → PAS_chr3_0924_misfolding  (cytoplasm)

16892. PAS_chr3_0924 Misfolding (PAS_chr3_0924_degradation_misfolding_c)
   PAS_chr3_0924_misfolding → PAS_chr3_0924_subunit  (cytoplasm)

16893. r_PAS_chr3_0924_subunit_degradation
   217 H2O + 217 ATP + PAS_chr3_0924_subunit → 217 H+ + 217 Phosphate + 6 L-Glutamine + 13 L-Glutamate + 217 ADP + 4 L-Methionine + 11 L-Serine + 9 L-Alanine + 12 L-Aspartate + 8 Glycine + 6 L-Asparagine + 9 L-Arginine + 3 L-Tryptophan + 6 L-Phenylalanine + 10 L-Lysine + 6 L-Tyrosine + 4 L-Threonine + 3 L-Cysteine + 17 L-Leucine + 2 L-Histidine + 9 L-Valine + 20 L-Proline + 10 L-Isoleucine  (cytoplasm)

16894. PAS_chr3_0990 folding into c (PAS_chr3_0990_folding_c)
   PAS_chr3_0990_peptide → PAS_chr3_0990_folding  (cytoplasm)

16895. PAS_chr3_0990 Misfolding (PAS_chr3_0990_misfold_c)
   PAS_chr3_0990_folding → PAS_chr3_0990_misfolding  (cytoplasm)

16896. PAS_chr3_0990 Misfolding (PAS_chr3_0990_degradation_misfolding_c)
   PAS_chr3_0990_misfolding → PAS_chr3_0990_subunit  (cytoplasm)

16897. r_PAS_chr3_0990_subunit_degradation
   858 H2O + 858 ATP + PAS_chr3_0990_subunit → 858 H+ + 858 Phosphate + 28 L-Glutamine + 68 L-Glutamate + 858 ADP + 12 L-Methionine + 64 L-Serine + 28 L-Alanine + 51 L-Aspartate + 20 Glycine + 46 L-Asparagine + 29 L-Arginine + 4 L-Tryptophan + 26 L-Phenylalanine + 54 L-Lysine + 10 L-Tyrosine + 39 L-Threonine + L-Cysteine + 56 L-Leucine + 10 L-Histidine + 44 L-Valine + 27 L-Proline + 44 L-Isoleucine  (cytoplasm)

16898. PAS_chr3_1014_Post_translation_PSTA_sec_RAC_complex
   PAS_chr3_1014_peptide → PAS_chr3_1014_translocate_1  (cytoplasm)

16899. PAS_chr3_1014_Post_translation_PSTA_sec_Ssa1_Ydj1_Snl1_complex
   H2O + ATP + PAS_chr3_1014_translocate_1 → H+ + Phosphate + ADP + PAS_chr3_1014_translocate_2  (cytoplasm)

16900. PAS_chr3_1014_Post_translation_PSTA_sec_SEC61SEC63C_complex
   PAS_chr3_1014_translocate_2 → PAS_chr3_1014_translocate_3  (cytoplasm)

16901. PAS_chr3_1018 signal peptide recognition (PAS_chr3_1018_co_translation_TC_sec_SRPC_complex)
   PAS_chr3_1018_peptide → PAS_chr3_1018_translocate_1  (cytoplasm)

16902. PAS_chr3_1018 signal peptide recognition (PAS_chr3_1018_co_translation_TC_sec_SRC_complex)
   PAS_chr3_1018_translocate_1 → PAS_chr3_1018_translocate_2  (cytoplasm)

16903. Biding of PAS_chr3_1018-SRPC-SRC to the translocator SEC61C SRCPC and SRC dissociation (PAS_chr3_1018_co_translation_TC_sec_SEC61C_complex)
   2 H2O + 2 GTP + PAS_chr3_1018_translocate_2 → H+ + 2 Phosphate + 2 GDP + PAS_chr3_1018_translocate_3  (cytoplasm)

16904. Biding of PAS_chr3_1018-SRPC-SRC to the translocator SEC61C alternative SRCPC and SRC dissociation (PAS_chr3_1018_co_translation_TC_sec_SSH1C_complex)
   2 H2O + 2 GTP + PAS_chr3_1018_translocate_2 → H+ + 2 Phosphate + 2 GDP + PAS_chr3_1018_translocate_3  (cytoplasm)

16905. PAS_chr3_1018_OG_EROG_Pmt2p_Pmt5p_Pmt1p_Pmt6p_Pmt4p_complex ER O-glycosylation (PAS_chr3_1018_OG_EROG_sec_Pmt2p_Pmt5p_Pmt1p_Pmt6p_Pmt4p_complex)
   Dolichyl phosphate D-mannose + PAS_chr3_1018 → Dolichyl phosphate + PAS_chr3_1018_OG_M1  (endoplasmic reticulum)

16906. PAS_chr3_1018_OG_M1_ERNG_NG_OSTC_complex ER N-glycosylation (PAS_chr3_1018_ERNG_NG_sec_OSTC_complex)
   3 (Glc)3(GlcNAc)2(Man)9(PP-Dol)1 + PAS_chr3_1018_OG_M1 → 3 Dolichyl phosphate + PAS_chr3_1018_OG_M1_G3M9  (endoplasmic reticulum)

16907. PAS_chr3_1018_OG_M1_ERNG_FLI_NG_Cwh41p_complex ER Glycan trimming I (PAS_chr3_1018_ERNG_FLI_NG_sec_Cwh41p_complex)
   3 H2O + PAS_chr3_1018_OG_M1_G3M9 → 3 D-Glucose + PAS_chr3_1018_OG_M1_G2M9  (endoplasmic reticulum)

16908. PAS_chr3_1018_OG_M1_ERNG_FLII_NG_Rot2p_complex ER Glycan trimming II (PAS_chr3_1018_ERNG_FLII_NG_sec_Rot2p_complex)
   3 H2O + PAS_chr3_1018_OG_M1_G2M9 → 3 D-Glucose + PAS_chr3_1018_OG_M1_G1M9  (endoplasmic reticulum)

16909. PAS_chr3_1018_OG_M1_ERNG_FLIII_NG_Rot2p_complex ER Glycan trimming III (PAS_chr3_1018_ERNG_FLIII_NG_sec_Rot2p_complex)
   3 H2O + PAS_chr3_1018_OG_M1_G1M9 → 3 D-Glucose + PAS_chr3_1018_OG_M1_M9  (endoplasmic reticulum)

16910. PAS_chr3_1018_OG_M1_ERNG_FLIV_NG_Mns1p_complex ER demanosylation I (PAS_chr3_1018_ERNG_FLIV_NG_sec_Mns1p_complex)
   3 H2O + PAS_chr3_1018_OG_M1_M9 → 3 D-Mannose + PAS_chr3_1018_OG_M1_M8  (endoplasmic reticulum)

16911. PAS_chr3_1018_OG_M1_M8_COPII_TransM_ERGL1B_sec_Sec12p_Sar1p_Sec23p_Sec24p_Bet1p_Bos1p_complex Pre budding complex forming for soluble proteins (PAS_chr3_1018_COPII_TransM_ERGL1B_sec_Sec12p_Sar1p_Sec23p_Sec24p_Bet1p_Bos1p_complex)
   H2O + GTP + PAS_chr3_1018_OG_M1_M8 → Phosphate + H+ + GDP + PAS_chr3_1018_OG_M1_M8_COP_coated  (endoplasmic reticulum)

16912. PAS_chr3_1018_OG_M1_M8_COPII_TransM_ERGL1B_sec_Sec12p_Sar1p_Shl23p_Lst1p_Bet1p_Bos1p_complex Pre budding complex forming for soluble proteins (PAS_chr3_1018_COPII_TransM_ERGL1B_sec_Sec12p_Sar1p_Shl23p_Lst1p_Bet1p_Bos1p_complex)
   H2O + GTP + PAS_chr3_1018_OG_M1_M8 → Phosphate + H+ + GDP + PAS_chr3_1018_OG_M1_M8_COP_coated  (endoplasmic reticulum)

16913. PAS chr3 1018 OG M1 M9 ERAD misfold sec Kar2p complex (PAS_chr3_1018_misfold_ERAD_sec_Kar2p_complex)
   17 ATP + 17 H2O + PAS_chr3_1018_OG_M1_M9 → 17 ADP + 17 Phosphate + 17 H+ + PAS_chr3_1018_OG_M1_M9_misf  (endoplasmic reticulum)

16914. PAS chr3 1018 OG M1 M9 ERAD2B (PAS_chr3_1018_ERAD2B)
   PAS_chr3_1018_OG_M1_M9_misf → PAS_chr3_1018_OG_M1_M9_misf_G1  (endoplasmic reticulum)

16915. PAS_chr3_1018_OG_M1_M9_ER demanosylation_s_ERAD3A_sec_Mns1p_complex (PAS_chr3_1018_ERAD3A_sec_Mns1p_complex)
   3 H2O + PAS_chr3_1018_OG_M1_M9_misf_G1 → 3 D-Mannose + PAS_chr3_1018_OG_M1_M9_misf_G2  (endoplasmic reticulum)

16916. PAS_chr3_1018_OG_M1_M9_ERNG_FL_NG_Htm1p_Pdi1P complex ER demanosylation (PAS_chr3_1018_ERAD4A_sec_Mnl1p_Pdi1p_complex)
   3 H2O + PAS_chr3_1018_OG_M1_M9_misf_G2 → 3 D-Mannose + PAS_chr3_1018_OG_M1_M9_misf_G3  (endoplasmic reticulum)

16917. PAS chr3 1018 OG M1 M9 GPImisfoldII (PAS_chr3_1018_ERAD5B)
   PAS_chr3_1018_OG_M1_M9_misf_G3 → PAS_chr3_1018_OG_M1_M9_misf_G4  (endoplasmic reticulum)

16918. PAS chr3 1018 OG M1 M9 sec Ubc6p Ubc7p Hrd1p Hrd3p Der1p complex (PAS_chr3_1018_ERADM_sec_Ubc6p_Ubc7p_Hrd1p_Hrd3p_Der1p_complex)
   PAS_chr3_1018_OG_M1_M9_misf_G4 → PAS_chr3_1018_OG_M1_M9_misf_G5  (endoplasmic reticulum)

16919. PAS chr3 1018 OG M1 M9 ERADM2 sec Ubc6p Ubc7p Doa10p complex (PAS_chr3_1018_ERADM2_sec_Ubc6p_Ubc7p_Doa10p_complex)
   PAS_chr3_1018_OG_M1_M9_misf_G4 → PAS_chr3_1018_OG_M1_M9_misf_G5  (endoplasmic reticulum)

16920. PAS chr3 1018 OG M1 M9 cycle accumulation (PAS_chr3_1018_cycle_accumulation)
   PAS_chr3_1018_OG_M1_M9_misf → PAS_chr3_1018_OG_M1_M9_misf2  (endoplasmic reticulum)

16921. PAS chr3 1018 OG M1 M9 cycle accumulation sec acc kar2p complex (PAS_chr3_1018_cycle_accumulation_sec_acc_Kar2p_complex)
   170 ATP + 170 H2O + PAS_chr3_1018_OG_M1_M9_misf2 → 170 ADP + 170 Phosphate + 170 H+ + PAS_chr3_1018_OG_M1_M9_misfolding_acc  (endoplasmic reticulum)

16922. PAS_chr3_1098 folding into c (PAS_chr3_1098_folding_c)
   PAS_chr3_1098_peptide → PAS_chr3_1098_folding  (cytoplasm)

16923. PAS_chr3_1098 Misfolding (PAS_chr3_1098_misfold_c)
   PAS_chr3_1098_folding → PAS_chr3_1098_misfolding  (cytoplasm)

16924. PAS_chr3_1098 Misfolding (PAS_chr3_1098_degradation_misfolding_c)
   PAS_chr3_1098_misfolding → PAS_chr3_1098_subunit  (cytoplasm)

16925. r_PAS_chr3_1098_subunit_degradation
   247 H2O + 247 ATP + PAS_chr3_1098_subunit → 247 H+ + 247 Phosphate + 9 L-Glutamine + 13 L-Glutamate + 247 ADP + 4 L-Methionine + 13 L-Serine + 7 L-Alanine + 12 L-Aspartate + 11 Glycine + 12 L-Asparagine + 8 L-Arginine + 2 L-Tryptophan + 6 L-Phenylalanine + 9 L-Lysine + 8 L-Tyrosine + 15 L-Threonine + 4 L-Cysteine + 22 L-Leucine + 5 L-Histidine + 14 L-Valine + 5 L-Proline + 12 L-Isoleucine  (cytoplasm)

16926. PAS_chr3_1259_Post_translation_PSTA_sec_RAC_complex
   PAS_chr3_1259_peptide → PAS_chr3_1259_translocate_1  (cytoplasm)

16927. PAS_chr3_1259_Post_translation_PSTA_sec_Ssa1_Ydj1_Snl1_complex
   H2O + ATP + PAS_chr3_1259_translocate_1 → H+ + Phosphate + ADP + PAS_chr3_1259_translocate_2  (cytoplasm)

16928. PAS_chr3_1259_Post_translation_PSTA_sec_SEC61SEC63C_complex
   PAS_chr3_1259_translocate_2 → PAS_chr3_1259_translocate_3  (cytoplasm)

16929. PAS_chr3_1259_ERNG_NG_OSTC_complex ER N-glycosylation (PAS_chr3_1259_ERNG_NG_sec_OSTC_complex)
   (Glc)3(GlcNAc)2(Man)9(PP-Dol)1 + PAS_chr3_1259 → Dolichyl phosphate + PAS_chr3_1259_G3M9  (endoplasmic reticulum)

16930. PAS_chr3_1259_ERNG_FLI_NG_Cwh41p_complex ER Glycan trimming I (PAS_chr3_1259_ERNG_FLI_NG_sec_Cwh41p_complex)
   H2O + PAS_chr3_1259_G3M9 → D-Glucose + PAS_chr3_1259_G2M9  (endoplasmic reticulum)

16931. PAS_chr3_1259_ERNG_FLII_NG_Rot2p_complex ER Glycan trimming II (PAS_chr3_1259_ERNG_FLII_NG_sec_Rot2p_complex)
   H2O + PAS_chr3_1259_G2M9 → D-Glucose + PAS_chr3_1259_G1M9  (endoplasmic reticulum)

16932. PAS_chr3_1259_ERNG_FLIII_NG_Rot2p_complex ER Glycan trimming III (PAS_chr3_1259_ERNG_FLIII_NG_sec_Rot2p_complex)
   H2O + PAS_chr3_1259_G1M9 → D-Glucose + PAS_chr3_1259_M9  (endoplasmic reticulum)

16933. PAS_chr3_1259_ERNG_FLIV_NG_Mns1p_complex ER demanosylation I (PAS_chr3_1259_ERNG_FLIV_NG_sec_Mns1p_complex)
   H2O + PAS_chr3_1259_M9 → D-Mannose + PAS_chr3_1259_M8  (endoplasmic reticulum)

16934. PAS_chr3_1259_M8_COPII_TransM_ERGL1B_sec_Sec12p_Sar1p_Sec23p_Sec24p_Bet1p_Bos1p_complex Pre budding complex forming for soluble proteins (PAS_chr3_1259_COPII_TransM_ERGL1B_sec_Sec12p_Sar1p_Sec23p_Sec24p_Bet1p_Bos1p_complex)
   H2O + GTP + PAS_chr3_1259_M8 → Phosphate + H+ + GDP + PAS_chr3_1259_M8_COP_coated  (endoplasmic reticulum)

16935. PAS_chr3_1259_M8_COPII_TransM_ERGL1B_sec_Sec12p_Sar1p_Shl23p_Lst1p_Bet1p_Bos1p_complex Pre budding complex forming for soluble proteins (PAS_chr3_1259_COPII_TransM_ERGL1B_sec_Sec12p_Sar1p_Shl23p_Lst1p_Bet1p_Bos1p_complex)
   H2O + GTP + PAS_chr3_1259_M8 → Phosphate + H+ + GDP + PAS_chr3_1259_M8_COP_coated  (endoplasmic reticulum)

16936. PAS chr3 1259 M9 ERAD misfold sec Kar2p complex (PAS_chr3_1259_misfold_ERAD_sec_Kar2p_complex)
   7 ATP + 7 H2O + PAS_chr3_1259_M9 → 7 ADP + 7 Phosphate + 7 H+ + PAS_chr3_1259_M9_misf  (endoplasmic reticulum)

16937. PAS chr3 1259 M9 ERAD2B (PAS_chr3_1259_ERAD2B)
   PAS_chr3_1259_M9_misf → PAS_chr3_1259_M9_misf_G1  (endoplasmic reticulum)

16938. PAS_chr3_1259_M9_ER demanosylation_s_ERAD3A_sec_Mns1p_complex (PAS_chr3_1259_ERAD3A_sec_Mns1p_complex)
   H2O + PAS_chr3_1259_M9_misf_G1 → D-Mannose + PAS_chr3_1259_M9_misf_G2  (endoplasmic reticulum)

16939. PAS_chr3_1259_M9_ERNG_FL_NG_Htm1p_Pdi1P complex ER demanosylation (PAS_chr3_1259_ERAD4A_sec_Mnl1p_Pdi1p_complex)
   H2O + PAS_chr3_1259_M9_misf_G2 → D-Mannose + PAS_chr3_1259_M9_misf_G3  (endoplasmic reticulum)

16940. PAS chr3 1259 M9 GPImisfoldII (PAS_chr3_1259_ERAD5B)
   PAS_chr3_1259_M9_misf_G3 → PAS_chr3_1259_M9_misf_G4  (endoplasmic reticulum)

16941. PAS chr3 1259 M9 sec Ubc6p Ubc7p Hrd1p Hrd3p Der1p complex (PAS_chr3_1259_ERADM_sec_Ubc6p_Ubc7p_Hrd1p_Hrd3p_Der1p_complex)
   PAS_chr3_1259_M9_misf_G4 → PAS_chr3_1259_M9_misf_G5  (endoplasmic reticulum)

16942. PAS chr3 1259 M9 ERADM2 sec Ubc6p Ubc7p Doa10p complex (PAS_chr3_1259_ERADM2_sec_Ubc6p_Ubc7p_Doa10p_complex)
   PAS_chr3_1259_M9_misf_G4 → PAS_chr3_1259_M9_misf_G5  (endoplasmic reticulum)

16943. PAS chr3 1259 M9 cycle accumulation (PAS_chr3_1259_cycle_accumulation)
   PAS_chr3_1259_M9_misf → PAS_chr3_1259_M9_misf2  (endoplasmic reticulum)

16944. PAS chr3 1259 M9 cycle accumulation sec acc kar2p complex (PAS_chr3_1259_cycle_accumulation_sec_acc_Kar2p_complex)
   70 ATP + 70 H2O + PAS_chr3_1259_M9_misf2 → 70 ADP + 70 Phosphate + 70 H+ + PAS_chr3_1259_M9_misfolding_acc  (endoplasmic reticulum)

16945. PAS_chr4_0078 folding into c (PAS_chr4_0078_folding_c)
   PAS_chr4_0078_peptide → PAS_chr4_0078_folding  (cytoplasm)

16946. PAS_chr4_0078 Misfolding (PAS_chr4_0078_misfold_c)
   PAS_chr4_0078_folding → PAS_chr4_0078_misfolding  (cytoplasm)

16947. PAS_chr4_0078 Misfolding (PAS_chr4_0078_degradation_misfolding_c)
   PAS_chr4_0078_misfolding → PAS_chr4_0078_subunit  (cytoplasm)

16948. r_PAS_chr4_0078_subunit_degradation
   943 H2O + 943 ATP + PAS_chr4_0078_subunit → 943 H+ + 943 Phosphate + 44 L-Glutamine + 47 L-Glutamate + 943 ADP + 15 L-Methionine + 72 L-Serine + 35 L-Alanine + 48 L-Aspartate + 24 Glycine + 43 L-Asparagine + 38 L-Arginine + 5 L-Tryptophan + 29 L-Phenylalanine + 60 L-Lysine + 13 L-Tyrosine + 41 L-Threonine + 6 L-Cysteine + 85 L-Leucine + 21 L-Histidine + 31 L-Valine + 24 L-Proline + 46 L-Isoleucine  (cytoplasm)

16949. PAS_chr4_0088 folding into c (PAS_chr4_0088_folding_c)
   PAS_chr4_0088_peptide → PAS_chr4_0088_folding  (cytoplasm)

16950. PAS_chr4_0088 Misfolding (PAS_chr4_0088_misfold_c)
   PAS_chr4_0088_folding → PAS_chr4_0088_misfolding  (cytoplasm)

16951. PAS_chr4_0088 Misfolding (PAS_chr4_0088_degradation_misfolding_c)
   PAS_chr4_0088_misfolding → PAS_chr4_0088_subunit  (cytoplasm)

16952. r_PAS_chr4_0088_subunit_degradation
   1825 H2O + 1825 ATP + PAS_chr4_0088_subunit → 1825 H+ + 1825 Phosphate + 79 L-Glutamine + 172 L-Glutamate + 1825 ADP + 23 L-Methionine + 123 L-Serine + 59 L-Alanine + 90 L-Aspartate + 47 Glycine + 76 L-Asparagine + 51 L-Arginine + 4 L-Tryptophan + 42 L-Phenylalanine + 106 L-Lysine + 35 L-Tyrosine + 69 L-Threonine + 12 L-Cysteine + 189 L-Leucine + 22 L-Histidine + 70 L-Valine + 43 L-Proline + 93 L-Isoleucine  (cytoplasm)

16953. PAS_chr4_0103_Post_translation_PSTA_sec_RAC_complex
   PAS_chr4_0103_peptide → PAS_chr4_0103_translocate_1  (cytoplasm)

16954. PAS_chr4_0103_Post_translation_PSTA_sec_Ssa1_Ydj1_Snl1_complex
   H2O + ATP + PAS_chr4_0103_translocate_1 → H+ + Phosphate + ADP + PAS_chr4_0103_translocate_2  (cytoplasm)

16955. PAS_chr4_0103_Post_translation_PSTA_sec_SEC61SEC63C_complex
   PAS_chr4_0103_translocate_2 → PAS_chr4_0103_translocate_3  (cytoplasm)

16956. PAS_chr4_0156_Post_translation_PSTA_sec_RAC_complex
   PAS_chr4_0156_peptide → PAS_chr4_0156_translocate_1  (cytoplasm)

16957. PAS_chr4_0156_Post_translation_PSTA_sec_Ssa1_Ydj1_Snl1_complex
   H2O + ATP + PAS_chr4_0156_translocate_1 → H+ + Phosphate + ADP + PAS_chr4_0156_translocate_2  (cytoplasm)

16958. PAS_chr4_0156_Post_translation_PSTA_sec_SEC61SEC63C_complex
   PAS_chr4_0156_translocate_2 → PAS_chr4_0156_translocate_3  (cytoplasm)

16959. PAS_chr4_0156_OG_EROG_Pmt2p_Pmt5p_Pmt1p_Pmt6p_Pmt4p_complex ER O-glycosylation (PAS_chr4_0156_OG_EROG_sec_Pmt2p_Pmt5p_Pmt1p_Pmt6p_Pmt4p_complex)
   2 Dolichyl phosphate D-mannose + PAS_chr4_0156 → 2 Dolichyl phosphate + PAS_chr4_0156_OG_M1  (endoplasmic reticulum)

16960. PAS chr4 0156 OG M1 ERAD misfold sec Kar2p complex (PAS_chr4_0156_misfold_ERAD_sec_Kar2p_complex)
   13 ATP + 13 H2O + PAS_chr4_0156_OG_M1 → 13 ADP + 13 Phosphate + 13 H+ + PAS_chr4_0156_OG_M1_misf  (endoplasmic reticulum)

16961. PAS chr4 0156 OG M1 ERAD2B (PAS_chr4_0156_ERAD2B)
   PAS_chr4_0156_OG_M1_misf → PAS_chr4_0156_OG_M1_misf_G1  (endoplasmic reticulum)

16962. PAS_chr4_0156_OG_M1_ER no real function3 (PAS_chr4_0156_ERAD3B)
   PAS_chr4_0156_OG_M1_misf_G1 → PAS_chr4_0156_OG_M1_misf_G2  (endoplasmic reticulum)

16963. PAS_chr4_0156_OG_M1_ER no real function4 (PAS_chr4_0156_ERAD4B)
   PAS_chr4_0156_OG_M1_misf_G2 → PAS_chr4_0156_OG_M1_misf_G3  (endoplasmic reticulum)

16964. PAS chr4 0156 OG M1 GPImisfoldII (PAS_chr4_0156_ERAD5B)
   PAS_chr4_0156_OG_M1_misf_G3 → PAS_chr4_0156_OG_M1_misf_G4  (endoplasmic reticulum)

16965. PAS chr4 0156 OG M1 sec Ubc6p Ubc7p Hrd1p Hrd3p Der1p complex (PAS_chr4_0156_ERADM_sec_Ubc6p_Ubc7p_Hrd1p_Hrd3p_Der1p_complex)
   PAS_chr4_0156_OG_M1_misf_G4 → PAS_chr4_0156_OG_M1_misf_G5  (endoplasmic reticulum)

16966. PAS chr4 0156 OG M1 ERADM2 sec Ubc6p Ubc7p Doa10p complex (PAS_chr4_0156_ERADM2_sec_Ubc6p_Ubc7p_Doa10p_complex)
   PAS_chr4_0156_OG_M1_misf_G4 → PAS_chr4_0156_OG_M1_misf_G5  (endoplasmic reticulum)

16967. PAS chr4 0156 OG M1 cycle accumulation (PAS_chr4_0156_cycle_accumulation)
   PAS_chr4_0156_OG_M1_misf → PAS_chr4_0156_OG_M1_misf2  (endoplasmic reticulum)

16968. PAS chr4 0156 OG M1 cycle accumulation sec acc kar2p complex (PAS_chr4_0156_cycle_accumulation_sec_acc_Kar2p_complex)
   130 ATP + 130 H2O + PAS_chr4_0156_OG_M1_misf2 → 130 ADP + 130 Phosphate + 130 H+ + PAS_chr4_0156_OG_M1_misfolding_acc  (endoplasmic reticulum)

16969. PAS_chr4_0156_OG_M1_COPII_TransM_ERGL1B_sec_Sec12p_Sar1p_Sec23p_Sec24p_Bet1p_Bos1p_complex Pre budding complex forming for soluble proteins (PAS_chr4_0156_COPII_TransM_ERGL1B_sec_Sec12p_Sar1p_Sec23p_Sec24p_Bet1p_Bos1p_complex)
   H2O + GTP + PAS_chr4_0156_OG_M1 → Phosphate + H+ + GDP + PAS_chr4_0156_OG_M1_COP_coated  (endoplasmic reticulum)

16970. PAS_chr4_0156_OG_M1_COPII_TransM_ERGL1B_sec_Sec12p_Sar1p_Shl23p_Lst1p_Bet1p_Bos1p_complex Pre budding complex forming for soluble proteins (PAS_chr4_0156_COPII_TransM_ERGL1B_sec_Sec12p_Sar1p_Shl23p_Lst1p_Bet1p_Bos1p_complex)
   H2O + GTP + PAS_chr4_0156_OG_M1 → Phosphate + H+ + GDP + PAS_chr4_0156_OG_M1_COP_coated  (endoplasmic reticulum)

16971. PAS_chr4_0225 folding into c (PAS_chr4_0225_folding_c)
   PAS_chr4_0225_peptide → PAS_chr4_0225_folding  (cytoplasm)

16972. PAS_chr4_0225 Misfolding (PAS_chr4_0225_misfold_c)
   PAS_chr4_0225_folding → PAS_chr4_0225_misfolding  (cytoplasm)

16973. PAS_chr4_0225 Misfolding (PAS_chr4_0225_degradation_misfolding_c)
   PAS_chr4_0225_misfolding → PAS_chr4_0225_subunit  (cytoplasm)

16974. r_PAS_chr4_0225_subunit_degradation
   1179 H2O + 1179 ATP + PAS_chr4_0225_subunit → 1179 H+ + 1179 Phosphate + 25 L-Glutamine + 69 L-Glutamate + 1179 ADP + 17 L-Methionine + 95 L-Serine + 65 L-Alanine + 52 L-Aspartate + 34 Glycine + 49 L-Asparagine + 33 L-Arginine + 2 L-Tryptophan + 47 L-Phenylalanine + 57 L-Lysine + 25 L-Tyrosine + 50 L-Threonine + 11 L-Cysteine + 96 L-Leucine + 17 L-Histidine + 74 L-Valine + 29 L-Proline + 61 L-Isoleucine  (cytoplasm)

16975. PAS_chr4_0261 signal peptide recognition (PAS_chr4_0261_co_translation_TC_sec_SRPC_complex)
   PAS_chr4_0261_peptide → PAS_chr4_0261_translocate_1  (cytoplasm)

16976. PAS_chr4_0261 signal peptide recognition (PAS_chr4_0261_co_translation_TC_sec_SRC_complex)
   PAS_chr4_0261_translocate_1 → PAS_chr4_0261_translocate_2  (cytoplasm)

16977. Biding of PAS_chr4_0261-SRPC-SRC to the translocator SEC61C SRCPC and SRC dissociation (PAS_chr4_0261_co_translation_TC_sec_SEC61C_complex)
   2 H2O + 2 GTP + PAS_chr4_0261_translocate_2 → H+ + 2 Phosphate + 2 GDP + PAS_chr4_0261_translocate_3  (cytoplasm)

16978. Biding of PAS_chr4_0261-SRPC-SRC to the translocator SEC61C alternative SRCPC and SRC dissociation (PAS_chr4_0261_co_translation_TC_sec_SSH1C_complex)
   2 H2O + 2 GTP + PAS_chr4_0261_translocate_2 → H+ + 2 Phosphate + 2 GDP + PAS_chr4_0261_translocate_3  (cytoplasm)

16979. PAS_chr4_0297 folding into c (PAS_chr4_0297_folding_c)
   PAS_chr4_0297_peptide → PAS_chr4_0297_folding  (cytoplasm)

16980. PAS_chr4_0297 Misfolding (PAS_chr4_0297_misfold_c)
   PAS_chr4_0297_folding → PAS_chr4_0297_misfolding  (cytoplasm)

16981. PAS_chr4_0297 Misfolding (PAS_chr4_0297_degradation_misfolding_c)
   PAS_chr4_0297_misfolding → PAS_chr4_0297_subunit  (cytoplasm)

16982. r_PAS_chr4_0297_subunit_degradation
   743 H2O + 743 ATP + PAS_chr4_0297_subunit → 743 H+ + 743 Phosphate + 33 L-Glutamine + 37 L-Glutamate + 743 ADP + 8 L-Methionine + 59 L-Serine + 37 L-Alanine + 39 L-Aspartate + 27 Glycine + 35 L-Asparagine + 22 L-Arginine + 4 L-Tryptophan + 24 L-Phenylalanine + 42 L-Lysine + 10 L-Tyrosine + 28 L-Threonine + 4 L-Cysteine + 61 L-Leucine + 9 L-Histidine + 36 L-Valine + 27 L-Proline + 31 L-Isoleucine  (cytoplasm)

16983. PAS_chr4_0322 folding into c (PAS_chr4_0322_folding_c)
   PAS_chr4_0322_peptide → PAS_chr4_0322_folding  (cytoplasm)

16984. PAS_chr4_0322 Misfolding (PAS_chr4_0322_misfold_c)
   PAS_chr4_0322_folding → PAS_chr4_0322_misfolding  (cytoplasm)

16985. PAS_chr4_0322 Misfolding (PAS_chr4_0322_degradation_misfolding_c)
   PAS_chr4_0322_misfolding → PAS_chr4_0322_subunit  (cytoplasm)

16986. r_PAS_chr4_0322_subunit_degradation
   673 H2O + 673 ATP + PAS_chr4_0322_subunit → 673 H+ + 673 Phosphate + 36 L-Glutamine + 31 L-Glutamate + 673 ADP + 47 L-Methionine + 33 L-Serine + 37 L-Alanine + 26 L-Aspartate + 51 Glycine + 25 L-Asparagine + 20 L-Arginine + 21 L-Phenylalanine + 46 L-Lysine + 6 L-Tyrosine + 23 L-Threonine + 4 L-Cysteine + 34 L-Leucine + 3 L-Histidine + 31 L-Valine + 14 L-Proline + 31 L-Isoleucine  (cytoplasm)

16987. PAS_chr4_0395_Post_translation_PSTA_sec_RAC_complex
   PAS_chr4_0395_peptide → PAS_chr4_0395_translocate_1  (cytoplasm)

16988. PAS_chr4_0395_Post_translation_PSTA_sec_Ssa1_Ydj1_Snl1_complex
   H2O + ATP + PAS_chr4_0395_translocate_1 → H+ + Phosphate + ADP + PAS_chr4_0395_translocate_2  (cytoplasm)

16989. PAS_chr4_0395_Post_translation_PSTA_sec_SEC61SEC63C_complex
   PAS_chr4_0395_translocate_2 → PAS_chr4_0395_translocate_3  (cytoplasm)

16990. PAS_chr4_0395_OG_EROG_Pmt2p_Pmt5p_Pmt1p_Pmt6p_Pmt4p_complex ER O-glycosylation (PAS_chr4_0395_OG_EROG_sec_Pmt2p_Pmt5p_Pmt1p_Pmt6p_Pmt4p_complex)
   Dolichyl phosphate D-mannose + PAS_chr4_0395 → Dolichyl phosphate + PAS_chr4_0395_OG_M1  (endoplasmic reticulum)

16991. PAS_chr4_0395_OG_M1_ERNG_NG_OSTC_complex ER N-glycosylation (PAS_chr4_0395_ERNG_NG_sec_OSTC_complex)
   (Glc)3(GlcNAc)2(Man)9(PP-Dol)1 + PAS_chr4_0395_OG_M1 → Dolichyl phosphate + PAS_chr4_0395_OG_M1_G3M9  (endoplasmic reticulum)

16992. PAS_chr4_0395_OG_M1_ERNG_FLI_NG_Cwh41p_complex ER Glycan trimming I (PAS_chr4_0395_ERNG_FLI_NG_sec_Cwh41p_complex)
   H2O + PAS_chr4_0395_OG_M1_G3M9 → D-Glucose + PAS_chr4_0395_OG_M1_G2M9  (endoplasmic reticulum)

16993. PAS_chr4_0395_OG_M1_ERNG_FLII_NG_Rot2p_complex ER Glycan trimming II (PAS_chr4_0395_ERNG_FLII_NG_sec_Rot2p_complex)
   H2O + PAS_chr4_0395_OG_M1_G2M9 → D-Glucose + PAS_chr4_0395_OG_M1_G1M9  (endoplasmic reticulum)

16994. PAS_chr4_0395_OG_M1_ERNG_FLIII_NG_Rot2p_complex ER Glycan trimming III (PAS_chr4_0395_ERNG_FLIII_NG_sec_Rot2p_complex)
   H2O + PAS_chr4_0395_OG_M1_G1M9 → D-Glucose + PAS_chr4_0395_OG_M1_M9  (endoplasmic reticulum)

16995. PAS_chr4_0395_OG_M1_ERNG_FLIV_NG_Mns1p_complex ER demanosylation I (PAS_chr4_0395_ERNG_FLIV_NG_sec_Mns1p_complex)
   H2O + PAS_chr4_0395_OG_M1_M9 → D-Mannose + PAS_chr4_0395_OG_M1_M8  (endoplasmic reticulum)

16996. PAS_chr4_0395_OG_M1_M8_COPII_TransM_ERGL1B_sec_Sec12p_Sar1p_Sec23p_Sec24p_Bet1p_Bos1p_complex Pre budding complex forming for soluble proteins (PAS_chr4_0395_COPII_TransM_ERGL1B_sec_Sec12p_Sar1p_Sec23p_Sec24p_Bet1p_Bos1p_complex)
   H2O + GTP + PAS_chr4_0395_OG_M1_M8 → Phosphate + H+ + GDP + PAS_chr4_0395_OG_M1_M8_COP_coated  (endoplasmic reticulum)

16997. PAS_chr4_0395_OG_M1_M8_COPII_TransM_ERGL1B_sec_Sec12p_Sar1p_Shl23p_Lst1p_Bet1p_Bos1p_complex Pre budding complex forming for soluble proteins (PAS_chr4_0395_COPII_TransM_ERGL1B_sec_Sec12p_Sar1p_Shl23p_Lst1p_Bet1p_Bos1p_complex)
   H2O + GTP + PAS_chr4_0395_OG_M1_M8 → Phosphate + H+ + GDP + PAS_chr4_0395_OG_M1_M8_COP_coated  (endoplasmic reticulum)

16998. PAS chr4 0395 OG M1 M9 ERAD misfold sec Kar2p complex (PAS_chr4_0395_misfold_ERAD_sec_Kar2p_complex)
   17 ATP + 17 H2O + PAS_chr4_0395_OG_M1_M9 → 17 ADP + 17 Phosphate + 17 H+ + PAS_chr4_0395_OG_M1_M9_misf  (endoplasmic reticulum)

16999. PAS chr4 0395 OG M1 M9 ERAD2B (PAS_chr4_0395_ERAD2B)
   PAS_chr4_0395_OG_M1_M9_misf → PAS_chr4_0395_OG_M1_M9_misf_G1  (endoplasmic reticulum)

17000. PAS_chr4_0395_OG_M1_M9_ER demanosylation_s_ERAD3A_sec_Mns1p_complex (PAS_chr4_0395_ERAD3A_sec_Mns1p_complex)
   H2O + PAS_chr4_0395_OG_M1_M9_misf_G1 → D-Mannose + PAS_chr4_0395_OG_M1_M9_misf_G2  (endoplasmic reticulum)

17001. PAS_chr4_0395_OG_M1_M9_ERNG_FL_NG_Htm1p_Pdi1P complex ER demanosylation (PAS_chr4_0395_ERAD4A_sec_Mnl1p_Pdi1p_complex)
   H2O + PAS_chr4_0395_OG_M1_M9_misf_G2 → D-Mannose + PAS_chr4_0395_OG_M1_M9_misf_G3  (endoplasmic reticulum)

17002. PAS chr4 0395 OG M1 M9 GPImisfoldII (PAS_chr4_0395_ERAD5B)
   PAS_chr4_0395_OG_M1_M9_misf_G3 → PAS_chr4_0395_OG_M1_M9_misf_G4  (endoplasmic reticulum)

17003. PAS chr4 0395 OG M1 M9 sec Ubc6p Ubc7p Hrd1p Hrd3p Der1p complex (PAS_chr4_0395_ERADM_sec_Ubc6p_Ubc7p_Hrd1p_Hrd3p_Der1p_complex)
   PAS_chr4_0395_OG_M1_M9_misf_G4 → PAS_chr4_0395_OG_M1_M9_misf_G5  (endoplasmic reticulum)

17004. PAS chr4 0395 OG M1 M9 ERADM2 sec Ubc6p Ubc7p Doa10p complex (PAS_chr4_0395_ERADM2_sec_Ubc6p_Ubc7p_Doa10p_complex)
   PAS_chr4_0395_OG_M1_M9_misf_G4 → PAS_chr4_0395_OG_M1_M9_misf_G5  (endoplasmic reticulum)

17005. PAS chr4 0395 OG M1 M9 cycle accumulation (PAS_chr4_0395_cycle_accumulation)
   PAS_chr4_0395_OG_M1_M9_misf → PAS_chr4_0395_OG_M1_M9_misf2  (endoplasmic reticulum)

17006. PAS chr4 0395 OG M1 M9 cycle accumulation sec acc kar2p complex (PAS_chr4_0395_cycle_accumulation_sec_acc_Kar2p_complex)
   170 ATP + 170 H2O + PAS_chr4_0395_OG_M1_M9_misf2 → 170 ADP + 170 Phosphate + 170 H+ + PAS_chr4_0395_OG_M1_M9_misfolding_acc  (endoplasmic reticulum)

17007. PAS_chr4_0403 signal peptide recognition (PAS_chr4_0403_co_translation_TC_sec_SRPC_complex)
   PAS_chr4_0403_peptide → PAS_chr4_0403_translocate_1  (cytoplasm)

17008. PAS_chr4_0403 signal peptide recognition (PAS_chr4_0403_co_translation_TC_sec_SRC_complex)
   PAS_chr4_0403_translocate_1 → PAS_chr4_0403_translocate_2  (cytoplasm)

17009. Biding of PAS_chr4_0403-SRPC-SRC to the translocator SEC61C SRCPC and SRC dissociation (PAS_chr4_0403_co_translation_TC_sec_SEC61C_complex)
   2 H2O + 2 GTP + PAS_chr4_0403_translocate_2 → H+ + 2 Phosphate + 2 GDP + PAS_chr4_0403_translocate_3  (cytoplasm)

17010. Biding of PAS_chr4_0403-SRPC-SRC to the translocator SEC61C alternative SRCPC and SRC dissociation (PAS_chr4_0403_co_translation_TC_sec_SSH1C_complex)
   2 H2O + 2 GTP + PAS_chr4_0403_translocate_2 → H+ + 2 Phosphate + 2 GDP + PAS_chr4_0403_translocate_3  (cytoplasm)

17011. PAS_chr4_0484 folding into c (PAS_chr4_0484_folding_c)
   PAS_chr4_0484_peptide → PAS_chr4_0484_folding  (cytoplasm)

17012. PAS_chr4_0484 Misfolding (PAS_chr4_0484_misfold_c)
   PAS_chr4_0484_folding → PAS_chr4_0484_misfolding  (cytoplasm)

17013. PAS_chr4_0484 Misfolding (PAS_chr4_0484_degradation_misfolding_c)
   PAS_chr4_0484_misfolding → PAS_chr4_0484_subunit  (cytoplasm)

17014. r_PAS_chr4_0484_subunit_degradation
   1159 H2O + 1159 ATP + PAS_chr4_0484_subunit → 1159 H+ + 1159 Phosphate + 48 L-Glutamine + 34 L-Glutamate + 1159 ADP + 22 L-Methionine + 95 L-Serine + 51 L-Alanine + 50 L-Aspartate + 52 Glycine + 35 L-Asparagine + 40 L-Arginine + 3 L-Tryptophan + 40 L-Phenylalanine + 41 L-Lysine + 29 L-Tyrosine + 51 L-Threonine + 12 L-Cysteine + 100 L-Leucine + 22 L-Histidine + 62 L-Valine + 57 L-Proline + 49 L-Isoleucine  (cytoplasm)

17015. PAS_chr4_0552 folding into c (PAS_chr4_0552_folding_c)
   PAS_chr4_0552_peptide → PAS_chr4_0552_folding  (cytoplasm)

17016. PAS_chr4_0552 Misfolding (PAS_chr4_0552_misfold_c)
   PAS_chr4_0552_folding → PAS_chr4_0552_misfolding  (cytoplasm)

17017. PAS_chr4_0552 Misfolding (PAS_chr4_0552_degradation_misfolding_c)
   PAS_chr4_0552_misfolding → PAS_chr4_0552_subunit  (cytoplasm)

17018. r_PAS_chr4_0552_subunit_degradation
   838 H2O + 838 ATP + PAS_chr4_0552_subunit → 838 H+ + 838 Phosphate + 22 L-Glutamine + 54 L-Glutamate + 838 ADP + 10 L-Methionine + 37 L-Serine + 70 L-Alanine + 46 L-Aspartate + 52 Glycine + 33 L-Asparagine + 26 L-Arginine + L-Tryptophan + 30 L-Phenylalanine + 50 L-Lysine + 10 L-Tyrosine + 47 L-Threonine + 3 L-Cysteine + 46 L-Leucine + 4 L-Histidine + 40 L-Valine + 26 L-Proline + 39 L-Isoleucine  (cytoplasm)

17019. PAS_chr4_0600 folding into c (PAS_chr4_0600_folding_c)
   PAS_chr4_0600_peptide → PAS_chr4_0600_folding  (cytoplasm)

17020. PAS_chr4_0600 Misfolding (PAS_chr4_0600_misfold_c)
   PAS_chr4_0600_folding → PAS_chr4_0600_misfolding  (cytoplasm)

17021. PAS_chr4_0600 Misfolding (PAS_chr4_0600_degradation_misfolding_c)
   PAS_chr4_0600_misfolding → PAS_chr4_0600_subunit  (cytoplasm)

17022. r_PAS_chr4_0600_subunit_degradation
   1016 H2O + 1016 ATP + PAS_chr4_0600_subunit → 1016 H+ + 1016 Phosphate + 31 L-Glutamine + 42 L-Glutamate + 1016 ADP + 14 L-Methionine + 71 L-Serine + 54 L-Alanine + 43 L-Aspartate + 40 Glycine + 40 L-Asparagine + 35 L-Arginine + 7 L-Tryptophan + 35 L-Phenylalanine + 36 L-Lysine + 36 L-Tyrosine + 61 L-Threonine + 17 L-Cysteine + 72 L-Leucine + 13 L-Histidine + 51 L-Valine + 41 L-Proline + 44 L-Isoleucine  (cytoplasm)

17023. PAS_chr4_0606_Post_translation_PSTA_sec_RAC_complex
   PAS_chr4_0606_peptide → PAS_chr4_0606_translocate_1  (cytoplasm)

17024. PAS_chr4_0606_Post_translation_PSTA_sec_Ssa1_Ydj1_Snl1_complex
   H2O + ATP + PAS_chr4_0606_translocate_1 → H+ + Phosphate + ADP + PAS_chr4_0606_translocate_2  (cytoplasm)

17025. PAS_chr4_0606_Post_translation_PSTA_sec_SEC61SEC63C_complex
   PAS_chr4_0606_translocate_2 → PAS_chr4_0606_translocate_3  (cytoplasm)

17026. PAS_chr4_0606_OG_EROG_Pmt2p_Pmt5p_Pmt1p_Pmt6p_Pmt4p_complex ER O-glycosylation (PAS_chr4_0606_OG_EROG_sec_Pmt2p_Pmt5p_Pmt1p_Pmt6p_Pmt4p_complex)
   Dolichyl phosphate D-mannose + PAS_chr4_0606 → Dolichyl phosphate + PAS_chr4_0606_OG_M1  (endoplasmic reticulum)

17027. PAS chr4 0606 OG M1 ERAD misfold sec Kar2p complex (PAS_chr4_0606_misfold_ERAD_sec_Kar2p_complex)
   26 ATP + 26 H2O + PAS_chr4_0606_OG_M1 → 26 ADP + 26 Phosphate + 26 H+ + PAS_chr4_0606_OG_M1_misf  (endoplasmic reticulum)

17028. PAS chr4 0606 OG M1 ERAD2B (PAS_chr4_0606_ERAD2B)
   PAS_chr4_0606_OG_M1_misf → PAS_chr4_0606_OG_M1_misf_G1  (endoplasmic reticulum)

17029. PAS_chr4_0606_OG_M1_ER no real function3 (PAS_chr4_0606_ERAD3B)
   PAS_chr4_0606_OG_M1_misf_G1 → PAS_chr4_0606_OG_M1_misf_G2  (endoplasmic reticulum)

17030. PAS_chr4_0606_OG_M1_ER no real function4 (PAS_chr4_0606_ERAD4B)
   PAS_chr4_0606_OG_M1_misf_G2 → PAS_chr4_0606_OG_M1_misf_G3  (endoplasmic reticulum)

17031. PAS chr4 0606 OG M1 GPImisfoldII (PAS_chr4_0606_ERAD5B)
   PAS_chr4_0606_OG_M1_misf_G3 → PAS_chr4_0606_OG_M1_misf_G4  (endoplasmic reticulum)

17032. PAS chr4 0606 OG M1 sec Ubc6p Ubc7p Hrd1p Hrd3p Der1p complex (PAS_chr4_0606_ERADM_sec_Ubc6p_Ubc7p_Hrd1p_Hrd3p_Der1p_complex)
   PAS_chr4_0606_OG_M1_misf_G4 → PAS_chr4_0606_OG_M1_misf_G5  (endoplasmic reticulum)

17033. PAS chr4 0606 OG M1 ERADM2 sec Ubc6p Ubc7p Doa10p complex (PAS_chr4_0606_ERADM2_sec_Ubc6p_Ubc7p_Doa10p_complex)
   PAS_chr4_0606_OG_M1_misf_G4 → PAS_chr4_0606_OG_M1_misf_G5  (endoplasmic reticulum)

17034. PAS chr4 0606 OG M1 cycle accumulation (PAS_chr4_0606_cycle_accumulation)
   PAS_chr4_0606_OG_M1_misf → PAS_chr4_0606_OG_M1_misf2  (endoplasmic reticulum)

17035. PAS chr4 0606 OG M1 cycle accumulation sec acc kar2p complex (PAS_chr4_0606_cycle_accumulation_sec_acc_Kar2p_complex)
   260 ATP + 260 H2O + PAS_chr4_0606_OG_M1_misf2 → 260 ADP + 260 Phosphate + 260 H+ + PAS_chr4_0606_OG_M1_misfolding_acc  (endoplasmic reticulum)

17036. PAS_chr4_0606_OG_M1_COPII_TransM_ERGL1B_sec_Sec12p_Sar1p_Sec23p_Sec24p_Bet1p_Bos1p_complex Pre budding complex forming for soluble proteins (PAS_chr4_0606_COPII_TransM_ERGL1B_sec_Sec12p_Sar1p_Sec23p_Sec24p_Bet1p_Bos1p_complex)
   H2O + GTP + PAS_chr4_0606_OG_M1 → Phosphate + H+ + GDP + PAS_chr4_0606_OG_M1_COP_coated  (endoplasmic reticulum)

17037. PAS_chr4_0606_OG_M1_COPII_TransM_ERGL1B_sec_Sec12p_Sar1p_Shl23p_Lst1p_Bet1p_Bos1p_complex Pre budding complex forming for soluble proteins (PAS_chr4_0606_COPII_TransM_ERGL1B_sec_Sec12p_Sar1p_Shl23p_Lst1p_Bet1p_Bos1p_complex)
   H2O + GTP + PAS_chr4_0606_OG_M1 → Phosphate + H+ + GDP + PAS_chr4_0606_OG_M1_COP_coated  (endoplasmic reticulum)

17038. PAS_chr4_0650 folding into c (PAS_chr4_0650_folding_c)
   PAS_chr4_0650_peptide → PAS_chr4_0650_folding  (cytoplasm)

17039. PAS_chr4_0650 Misfolding (PAS_chr4_0650_misfold_c)
   PAS_chr4_0650_folding → PAS_chr4_0650_misfolding  (cytoplasm)

17040. PAS_chr4_0650 Misfolding (PAS_chr4_0650_degradation_misfolding_c)
   PAS_chr4_0650_misfolding → PAS_chr4_0650_subunit  (cytoplasm)

17041. r_PAS_chr4_0650_subunit_degradation
   196 H2O + 196 ATP + PAS_chr4_0650_subunit → 196 H+ + 196 Phosphate + 5 L-Glutamine + 12 L-Glutamate + 196 ADP + 2 L-Methionine + 19 L-Serine + 6 L-Alanine + 6 L-Aspartate + 7 Glycine + 7 L-Asparagine + 8 L-Arginine + 3 L-Tryptophan + 4 L-Phenylalanine + 21 L-Lysine + 2 L-Tyrosine + 12 L-Threonine + 10 L-Leucine + 3 L-Histidine + 9 L-Valine + 5 L-Proline + 11 L-Isoleucine  (cytoplasm)